AGORA2 Escherichia coli KD2: Aminobenzoate degradation
Organism: Escherichia coli KD2
6 reactions and 8 genes.

reaction | equation | compartment | EC | gene rule | PMID
4HBZCL: 4 hydroxybenzoate carboxy lyase phenol forming | 4-hydroxybenzoate + H+ ⇌ CO2 + Phenol | cytosol | - | ECKD2_RS08825 | -
4NTPPH2: 4-Nitrophenyl phosphate phosphohydrolase | 4-nitrophenyl phosphate(2-) + H2O → H+ + phosphate + 4-Hydroxynitrobenzene, p-Nitrophenol | cytosol | 3.1.3.1, 3.1.3.2, 3.1.3.41 | (ECKD2_RS20275 or WP_001445682.1 or WP_001159720.1) or WP_000114248.1 | -
AAT: ATP:anthranilate N-adenylyltransferase | anthranilate + ATP ⇌ N-Adenylylanthranilate + Diphosphate | cytosol | - | ECKD2_RS10865 | -
ABZOOR: 4-aminobenzoate,NADPH:oxygen oxidoreductase (1-hydroxylating, decarboxylating) | 4-Aminobenzoate + 2 H+ + NADPH + O2 → 4-Aminophenol + CO2 + H2O + NADP+ | cytosol | - | ECKD2_RS09730 | -
ABZOR: 4-aminobenzoate,NADH:oxygen oxidoreductase (1-hydroxylating, decarboxylating) | 4-Aminobenzoate + 2 H+ + NADH + O2 → 4-Aminophenol + CO2 + H2O + NAD+ | cytosol | - | ECKD2_RS09730 | -
BZAMAH: Acylamide aminohydrolase | Benzamide + H2O → benzoate + Ammonium | cytosol | 3.5.1.4 | ECKD2_RS19525 | -